887712.6 (emmamglass/PATHGENN): Pyrimidine metabolism
Organism: Chlamydia trachomatis L2c
37 reactions and 20 genes.
The model file names no subsystems; reactions are grouped by the subsystem or pathway that their identifiers have in BiGG, VMH, KEGG or MetaCyc, so a group may be only a fragment of its pathway.
Gene identifiers with a prefix, such as aar:Acear_0460, appear to be sequence matches in KEGG and can belong to other species.

reaction | equation | compartment | EC | gene rule | PMID
rxn00719_c: 5,6-Dihydrouracil:NAD+ oxidoreductase | Hydrouracil + NAD ⇌ NADH + Uracil + H+ | cytosol | 1.3.1.1 | aar:Acear_0460 | -
rxn01027_c: 5,6-Dihydrothymine:NAD+ oxidoreductase | Dihydrothymine + NAD ⇌ Thymine + NADH + H+ | cytosol | 1.3.1.1 | aar:Acear_0460 | -
rxn00714_c: P1,P4-Bis(5'-Uridyl)-Tetraphosphate Uridylohydrolase | UppppU + H2O → UTP + H+ + UMP | cytosol | 3.6.1.17 | wch:wcw_1373 | -
rxn33242_c: CTP synthase | L-Glutamine + UTP + H2O + ATP → L-Glutamate + CTP + ADP + Phosphate + 2 H+ | cytosol | 6.3.4.2 | ctrp:L11322_00185 or hhm:BN341_18130 | -
rxn00367_c: Ctp Diphosphohydrolase (Diphosphate-Forming) | CTP + H2O → PPi + CMP + 2 H+ | cytosol | 3.6.1.-, 3.6.1.65, 3.6.1.8 | pca:Pcar_1432 | -
rxn32981_c: ATP:CDP phosphotransferase | ATP + CDP ⇌ ADP + CTP | cytosol | 2.7.4.6 | ctlf:CTLFINAL_03980 | -
rxn00407_c: CTP aminohydrolase | H2O + CTP + H+ ⇌ NH3 + UTP | cytosol | 3.5.4.13 | ctrp:L11322_00041 | -
rxn32058_c: Utp:Ammonia Ligase (Adp-Forming) | NH3 + ATP + UTP → ADP + Phosphate + CTP + 2 H+ | cytosol | 6.3.4.2 | ctrp:L11322_00185 or hhm:BN341_18130 | -
rxn00463_c: Uridine triphosphate pyrophosphohydrolase | H2O + UTP → PPi + 2 H+ + UMP | cytosol | 3.6.1.19, 3.6.1.8 | pca:Pcar_1432 | -
rxn31059_c: Rxnqt-4150 | H2O + UMP → Uridine + Phosphate | cytosol | 3.1.3.5 | ibu:IB211_02952c or ctrp:L11322_00222 | -
rxn33463_c: Cytidine Deaminase | H2O + H+ + Cytidine ⇌ NH3 + Uridine | cytosol | 3.5.4.5 | dau:Daud_2046 | -
rxn32095_c: Ump Kinase | ATP + H+ + UMP ⇌ ADP + UDP | cytosol | 2.7.4.14, 2.7.4.22, 2.7.4.4 | ctrp:L11322_00716 or ctrp:L11322_00472 | -
rxn33550_c: ATP:UDP phosphotransferase | ATP + UDP ⇌ ADP + UTP | cytosol | 2.7.4.6 | ctlf:CTLFINAL_03980 | -
rxn29978_c: Udpglucose Pyrophosphohydrolase | UDP-glucose + H2O → 2 H+ + Glucose-1-phosphate + UMP | cytosol | 3.6.1.45, 3.6.1.8, 3.6.1.9 | pca:Pcar_1432 | -
rxn29952_c: 5'-Nucleotidase (Dcmp) | dCMP + H2O → Deoxycytidine + Phosphate | cytosol | 3.1.3.-, 3.1.3.5 | ibu:IB211_02952c or ctrp:L11322_00222 | -
rxn01800_c: Deoxycytidine aminohydrolase | H2O + H+ + Deoxycytidine ⇌ NH3 + Deoxyuridine | cytosol | 3.5.4.14, 3.5.4.5 | dau:Daud_2046 | -
rxn19341_c: 2',3'-Cyclic UMP 3'-nucleotidohydrolase | 2',3'-Cyclic UMP + H2O ⇌ 3'-UMP + H+ | cytosol | 3.1.4.16 | ibu:IB211_02952c | -
rxn17767_c: 3'-nucleotidase (3'-UMP) | H2O + 3'-UMP → Phosphate + Uridine | cytosol | 3.1.3.6 | ibu:IB211_02952c | -
rxn32982_c: Cytidine-5'-Monophosphate Phosphohydrolase | H2O + CMP → Cytidine + Phosphate | cytosol | 3.1.3.5, 3.1.3.91 | ibu:IB211_02952c or ctrp:L11322_00222 | -
rxn19340_c: 2',3'-Cyclic CMP 3'-nucleotidohydrolase | 2',3'-Cyclic CMP + H2O ⇌ 3'-CMP + H+ | cytosol | 3.1.4.16 | ibu:IB211_02952c | -
rxn17766_c: 3'-nucleotidase (3'-cMP) | H2O + 3'-CMP → Phosphate + Cytidine | cytosol | 3.1.3.6 | ibu:IB211_02952c | -
rxn00107_c: Atp:2'-Deoxy-5-Hydroxymethylcytidine-5'-Diphosphate Phosphotransferase | 2'-Deoxy-5-hydroxymethylcytidine-5'-diphosphate + ATP ⇌ 2'-Deoxy-5-hydroxymethylcytidine-5'-triphosphate + ADP | cytosol | 2.7.4.6 | ctlf:CTLFINAL_03980 | -
rxn27766_c: Cytidylate Kinase | ATP + CMP + H+ ⇌ ADP + CDP | cytosol | 2.7.4.14, 2.7.4.25 | ctrp:L11322_00472 | -
rxn30430_c: 2'-Deoxycytidine diphosphate:oxidized-thioredoxin 2'-oxidoreductase | CDP + trdrd ⇌ H2O + dCDP + trdox | cytosol | 1.17.4.1 | ctrp:L11322_00881 or ctrp:L11322_00880 | -
rxn32308_c: Dcdp Phosphotransferase | dCDP + ATP ⇌ dCTP + ADP | cytosol | 2.7.4.6 | ctlf:CTLFINAL_03980 | -
rxn32567_c: Dctp Deaminase | H2O + H+ + dCTP ⇌ NH3 + dUTP | cytosol | 3.5.4.13 | ctrp:L11322_00041 | -
rxn32257_c: Dutp Pyrophosphatase | dUTP + H2O → dUMP + PPi + 2 H+ | cytosol | 3.6.1.19, 3.6.1.23 | ctr:CT_292 or ctrp:L11322_00636 | -
rxn30447_c: ATP:dUMP phosphotransferase | ATP + H+ + dUMP ⇌ dUDP + ADP | cytosol | 2.7.4.4, 2.7.4.9 | ctrp:L11322_00190 | -
rxn33340_c: Dudp Phosphotransferase | ATP + dUDP ⇌ ADP + dUTP | cytosol | 2.7.4.6 | ctlf:CTLFINAL_03980 | -
rxn30431_c: 2'-Deoxyuridine 5'-diphosphate:oxidized-thioredoxin | UDP + trdrd ⇌ H2O + dUDP + trdox | cytosol | 1.17.4.1 | ctrp:L11322_00881 or ctrp:L11322_00880 | -
rxn32758_c: Thioredoxin Reductase (Nadph) | trdox + NADPH + H+ ⇌ trdrd + NADP | cytosol | 1.6.4.5, 1.8.1.9 | rha:RHA1_ro08878 or cto:CTL2C_606 | -
rxn29956_c: 5'-Nucleotidase (Dump) | H2O + dUMP → Deoxyuridine + Phosphate | cytosol | 3.1.3.5 | ibu:IB211_02952c or ctrp:L11322_00222 | -
rxn04464_c: 5,10-Methylenetetrahydrofolate,Nadph:Dump C-Methyltransferase | FADH2 + 5-10-Methylenetetrahydrofolate + dUMP ⇌ FAD + Tetrahydrofolate + dTMP | cytosol | 2.1.1.148 | tai:Taci_0819 | -
rxn33672_c: Thymidylate Kinase | dTMP + ATP + H+ ⇌ dTDP + ADP | cytosol | 2.7.4.12, 2.7.4.13, 2.7.4.9 | ctrp:L11322_00190 | -
rxn32898_c: Dtdp Phosphotransferase | ATP + dTDP ⇌ TTP + ADP | cytosol | 2.7.4.6 | ctlf:CTLFINAL_03980 | -
rxn29955_c: 5'-nucleotidase (dTMP) | H2O + dTMP → Thymidine + Phosphate | cytosol | 3.1.3.35, 3.1.3.5 | ibu:IB211_02952c or ctrp:L11322_00222 | -
rxn28376_c: Cytidylate Kinase | ATP + H+ + dCMP ⇌ ADP + dCDP | cytosol | 2.7.4.14, 2.7.4.25 | ctrp:L11322_00472 | -